A KEGG organism pathway
Organism: Brucella abortus NCTC 10505 (Prokaryotes > Bacteria > Alphaproteobacteria > Brucella)
Derived from the reference map by orthology, which does not show that the pathway is active here.

[Reaction sequence 1 (genes listed for only part of it)]
Step 1: Hydroxyproline <=> cis-4-Hydroxy-D-proline (R03296, EC 5.1.1.8). Catalysed by 4-hydroxyproline epimerase: prpA (DO78_1647).
Step 2: cis-4-Hydroxy-D-proline => 1-Pyrroline-4-hydroxy-2-carboxylate. Reaction R11428. No gene is listed for this step.
Step 3: 1-Pyrroline-4-hydroxy-2-carboxylate => 2,5-Dioxopentanoate. 1-Pyrroline-4-hydroxy-2-carboxylate + H2O <=> 2,5-Dioxopentanoate + Ammonia (R02280, EC 3.5.4.22). Catalysed by 1-pyrroline-4-hydroxy-2-carboxylate deaminase: dapA (DO78_2149).
Step 4: 2,5-Dioxopentanoate => 2-Oxoglutarate. Reaction R00264. No gene is listed for this step.

[Further reactions]
D-Ornithine <=> 5-Amino-2-oxopentanoic acid. D-Ornithine + 2-Oxo acid <=> 5-Amino-2-oxopentanoic acid + D-Amino acid (R02459, EC 2.6.1.21). Catalysed by D-alanine transaminase: DO78_2757.
D-Arginine <=> 5-Guanidino-2-oxopentanoate. D-Arginine + 2-Oxo acid <=> 5-Guanidino-2-oxopentanoate + D-Amino acid (R02924, EC 2.6.1.21). Catalysed by D-alanine transaminase: DO78_2757.
L-Alanine <=> D-Alanine (R00401, EC 5.1.1.1). Catalysed by alanine racemase: alr (DO78_2746).
D-Alanine <=> Pyruvate. D-Alanine + 2-Oxoglutarate <=> Pyruvate + D-Glutamate (R01148, EC 2.6.1.21). Catalysed by D-alanine transaminase: DO78_2757.
D-Alanine => D-Alanyl-D-alanine. ATP + 2 D-Alanine <=> ADP + Orthophosphate + D-Alanyl-D-alanine (R01150, EC 6.3.2.4). Catalysed by D-alanine-D-alanine ligase: DO78_1316, ddlA (DO78_1172).
D-Alanine <=> Pyruvate. D-Amino acid + Pyruvate <=> 2-Oxo acid + D-Alanine (R01344, EC 2.6.1.21). Catalysed by D-alanine transaminase: DO78_2757.
D-Glutamine => D-Glutamate. D-Glutamine + H2O <=> D-Glutamate + Ammonia (R01579, EC 3.5.1.2). Catalysed by glutaminase: glsA (DO78_2239); phosphoribosylformylglycinamidine synthase subunit PurQ / glutaminase: purQ (DO78_759).
D-Glutamate => UDP-N-acetylmuramoyl-L-alanyl-D-glutamate. ATP + UDP-N-acetylmuramoyl-L-alanine + D-Glutamate <=> ADP + Orthophosphate + UDP-N-acetylmuramoyl-L-alanyl-D-glutamate (R02783, EC 6.3.2.9). Catalysed by UDP-N-acetylmuramoylalanine--D-glutamate ligase: murD (DO78_1321).
N-Acetyl-D-glutamate <=> N-Acetyl-L-glutamate (R13097, EC 5.1.1.25). Catalysed by L-Ala-D/L-Glu epimerase / N-acetyl-D-glutamate racemase: DO78_929.
L-Glutamate <=> D-Glutamate (R00260, EC 5.1.1.3). Catalysed by glutamate racemase: murI (DO78_1100).
D-Phenylalanine => Phenylpyruvate. D-Phenylalanine + H2O + Quinone <=> Phenylpyruvate + Ammonia + Hydroquinone (R01374, EC 1.4.5.1). Catalysed by D-amino-acid dehydrogenase: DO78_2747.
D-Phenylalanine <=> Phenylpyruvate. D-Phenylalanine + 2-Oxoglutarate <=> Phenylpyruvate + D-Glutamate (R01582, EC 2.6.1.21). Catalysed by D-alanine transaminase: DO78_2757.
LL-2,6-Diaminoheptanedioate <=> meso-2,6-Diaminoheptanedioate (R02735, EC 5.1.1.7). Catalysed by diaminopimelate epimerase: dapF (DO78_1777).
meso-2,6-Diaminoheptanedioate => L-Lysine. meso-2,6-Diaminoheptanedioate <=> L-Lysine + CO2 (R00451, EC 4.1.1.20). Catalysed by diaminopimelate decarboxylase: lysA (DO78_1823).
D-Lysine => 6-Amino-2-oxohexanoate. D-Lysine + 2-Oxo acid <=> 6-Amino-2-oxohexanoate + D-Amino acid (R02851, EC 2.6.1.21). Catalysed by D-alanine transaminase: DO78_2757.

This pathway is D-Amino acid metabolism - Brucella abortus NCTC 10505.
KEGG pathway babc00470
Class: Metabolism > Metabolism of other amino acids
